One subsystem of SRR9275274.asm1 (Gibbons-Lab/2021_microbiome_course_data), a genome-scale metabolic model of an organism or community that the file does not name: 7 reactions and 2 genes.
The model file names no subsystems; reactions are grouped by the subsystem or pathway that their identifiers have in BiGG, VMH, KEGG or MetaCyc, so a group may be only a fragment of its pathway.

- 4 Oxopentanoate + ATP + CoA -> 4 Oxopentanoyl CoA + AMP + Diphosphate in the cytosol. Levulinate CoA ligase, encoded by k141_99_31.
- 4 Oxopentanoyl CoA + H+ + NADH -> 4 Hydroxypentanoyl CoA + NAD+ in the cytosol. 4 Oxopentanoyl CoA 4 dehydrogenase (NAD), encoded by k141_30_106.
- 4 Hydroxypentanoyl CoA + ATP -> 4 Phosphooxypentanoyl CoA + ADP + H+ in the cytosol. 4 Hydroxypentanoyl CoA kinase, no gene assigned.
- 4 Phosphooxypentanoyl CoA -> 3 Pentenoyl CoA + Phosphate in the cytosol. 4 (Phosphooxy pentanoyl CoA mutase, no gene assigned.
- 3 Pentenoyl CoA <-> 2 Pentenoyl CoA in the cytosol. 4 (Phosphooxy pentanoyl CoA mutase, no gene assigned.
- 2 Pentenoyl CoA + H2O -> 3-Hydroxypentoyl-CoA in the cytosol. 4 (Phosphooxy pentanoyl CoA mutase, no gene assigned.
- 4 Oxopentanoyl CoA + H+ + NADPH -> 4 Hydroxypentanoyl CoA + NADP+ in the cytosol. 4 Oxopentanoyl CoA 4 dehydrogenase (NADP), encoded by k141_30_106.

Genes: k141_30_106, k141_99_31

Subsystem: Alternate Carbon, Levulinate Metabolism